Citric Acid Cycle in Escherichia coli str. K-12 substr. MG1655
Subsystem of model_red (coltonlloyd/OptAux), a genome-scale metabolic model of Escherichia coli str. K-12 substr. MG1655. It holds 14 reactions and 22 genes.

reaction | equation | compartment | EC | gene rule | PMID
Fumarate reductase | Fumarate + 2-Demethylmenaquinol 8 => Succinate + 2-Demethylmenaquinone 8 | cytosol | 1.3.99.1 | frdD and frdC and frdB and frdA | -
Succinyl-CoA synthetase (ADP-forming) | ATP + Succinate + Coenzyme A <=> Succinyl-CoA + ADP + Phosphate | cytosol | 6.2.1.5 | sucC and sucD | -
Fumarase | H2O + Fumarate <=> L-Malate | cytosol | 4.2.1.2 | fumA or fumB or fumC | -
Malate dehydrogenase | L-Malate + Nicotinamide adenine dinucleotide <=> Nicotinamide adenine dinucleotide - reduced + Oxaloacetate + H+ | cytosol | 1.1.1.299, 1.1.1.37 | mdh | -
Citrate synthase | H2O + Oxaloacetate + Acetyl-CoA => Citrate + Coenzyme A + H+ | cytosol | 2.3.3.1, 2.3.3.16, 2.3.3.3 | gltA | -
Aconitase (half-reaction A, Citrate hydro-lyase) | Citrate <=> H2O + Cis-Aconitate | cytosol | 4.2.1.3 | acnB or acnA | -
Aconitase (half-reaction B, Isocitrate hydro-lyase) | H2O + Cis-Aconitate <=> Isocitrate | cytosol | 4.2.1.3 | acnB or acnA | -
Isocitrate dehydrogenase (NADP) | Isocitrate + Nicotinamide adenine dinucleotide phosphate <=> CO2 + 2-Oxoglutarate + Nicotinamide adenine dinucleotide phosphate - reduced | cytosol | 1.1.1.42 | icd | -
2-Oxogluterate dehydrogenase | 2-Oxoglutarate + Coenzyme A + Nicotinamide adenine dinucleotide => Nicotinamide adenine dinucleotide - reduced + Succinyl-CoA + CO2 | cytosol | 1.2.1.52, 1.2.4.2, 1.8.1.4 | lpd and sucA and sucB | -
Citrate lyase | Citrate => Acetate + Oxaloacetate | cytosol | 4.1.3.6 | (citF and citE and citD) and citX | -
Malate oxidase | O2 + L-Malate <=> Oxaloacetate + Hydrogen peroxide | cytosol | 1.1.5.4 | - | -
Malate dehydrogenase (ubiquinone 8 as acceptor) | L-Malate + Ubiquinone-8 => Ubiquinol-8 + Oxaloacetate | cytosol | - | mqo | -
Malate dehydrogenase (menaquinone 8 as acceptor) | L-Malate + Menaquinone 8 => Oxaloacetate + Menaquinol 8 | cytosol | - | mqo | -
Fumarate reductase | Fumarate + Menaquinol 8 => Succinate + Menaquinone 8 | cytosol | - | frdD and frdC and frdB and frdA | -

Genes: acnB, acnA, lpd, sucA, sucB, citF, citE, citD, citX, gltA, frdD, frdC, frdB, frdA, fumA, fumB, fumC, icd, mdh, mqo, sucC, sucD